# Pentose phosphate pathway - Bifidobacterium adolescentis JCM 19861
KEGG pathway bfj00030
Organism: Bifidobacterium adolescentis JCM 19861 (Prokaryotes > Bacteria > Actinomycetota > Bifidobacterium)
Projected from a reference pathway through KEGG orthologs, so not all of it need apply to this organism.
Class: Metabolism > Carbohydrate metabolism

The pentose phosphate pathway is a process of glucose turnover that produces NADPH as reducing equivalents and pentoses as essential parts of nucleotides. There are two different phases in the pathway. One is irreversible oxidative phase in which glucose-6P is converted to ribulose-5P by oxidative decarboxylation, and NADPH is generated. The other is reversible non-oxidative phase in which phosphorylated sugars are interconverted to generate xylulose-5P, ribulose-5P, and ribose-5P. Phosphoribosyl pyrophosphate (PRPP) formed from ribose-5P is an activated compound used in the biosynthesis of histidine and purine/pyrimidine nucleotides. This pathway map also shows the Entner-Doudoroff pathway where 6-P-gluconate is dehydrated and then cleaved into pyruvate and glyceraldehyde-3P.

## Pentose phosphate pathway (Pentose phosphate cycle) (module M00004, complete in this genome)
Step 1: beta-D-Glucose 6-phosphate => D-Glucono-1,5-lactone 6-phosphate. beta-D-Glucose 6-phosphate + NADP+ <=> D-Glucono-1,5-lactone 6-phosphate + NADPH + H+ (R02736, EC 1.1.1.363, 1.1.1.49). Catalysed by glucose-6-phosphate 1-dehydrogenase: zwf (B19861_06350). Alternatively: beta-D-Glucose 6-phosphate + NAD+ <=> D-Glucono-1,5-lactone 6-phosphate + NADH + H+ (R10907, EC 1.1.1.363). Catalysed by glucose-6-phosphate 1-dehydrogenase: zwf.
Step 2: D-Glucono-1,5-lactone 6-phosphate => 6-Phospho-D-gluconate. D-Glucono-1,5-lactone 6-phosphate + H2O <=> 6-Phospho-D-gluconate (R02035, EC 3.1.1.31). Catalysed by 6-phosphogluconolactonase: pgl (B19861_06330).
Step 3: 6-Phospho-D-gluconate => D-Ribulose 5-phosphate. 6-Phospho-D-gluconate + NADP+ <=> D-Ribulose 5-phosphate + CO2 + NADPH + H+ (R01528, EC 1.1.1.44). Catalysed by 6-phosphogluconate dehydrogenase: gnd (B19861_01900), gndA (B19861_06320). Alternatively: 6-Phospho-D-gluconate + NAD+ <=> D-Ribulose 5-phosphate + CO2 + NADH + H+ (R10221, EC 1.1.1.343). Catalysed by 6-phosphogluconate dehydrogenase: gnd, gndA.
Step 4: D-Ribulose 5-phosphate <=> D-Xylulose 5-phosphate (R01529, EC 5.1.3.1). Catalysed by ribulose-phosphate 3-epimerase: rpe (B19861_08740).
Step 5: From the product of step 3: D-Ribulose 5-phosphate <=> D-Ribose 5-phosphate. D-Ribose 5-phosphate <=> D-Ribulose 5-phosphate (R01056, EC 5.3.1.6). Catalysed by ribose 5-phosphate isomerase A: rpiA (B19861_03560).
Step 6: D-Ribose 5-phosphate + D-Xylulose 5-phosphate <=> Sedoheptulose 7-phosphate + D-Glyceraldehyde 3-phosphate. Sedoheptulose 7-phosphate + D-Glyceraldehyde 3-phosphate <=> D-Ribose 5-phosphate + D-Xylulose 5-phosphate (R01641, EC 2.2.1.1). Catalysed by transketolase: tkt (B19861_09140).
Step 7: Sedoheptulose 7-phosphate + D-Glyceraldehyde 3-phosphate <=> D-Erythrose 4-phosphate + D-Fructose 6-phosphate (R08575, EC 2.2.1.2). Catalysed by transaldolase: tal (B19861_09150).
Step 8: D-Erythrose 4-phosphate + D-Xylulose 5-phosphate <=> D-Fructose 6-phosphate + D-Glyceraldehyde 3-phosphate. D-Fructose 6-phosphate + D-Glyceraldehyde 3-phosphate <=> D-Erythrose 4-phosphate + D-Xylulose 5-phosphate (R01067, EC 2.2.1.1). Catalysed by transketolase: tkt.
Step 9: D-Fructose 6-phosphate <=> alpha-D-Glucose 6-phosphate. alpha-D-Glucose 6-phosphate <=> D-Fructose 6-phosphate (R13199, EC 5.3.1.9). Catalysed by glucose-6-phosphate isomerase: pgi (B19861_02300).
Step 10: alpha-D-Glucose 6-phosphate <=> beta-D-Glucose 6-phosphate (R02739, EC 5.3.1.9). Catalysed by glucose-6-phosphate isomerase: pgi.

## Further reactions
  D-Fructose 1,6-bisphosphate <=> D-Glyceraldehyde 3-phosphate. D-Fructose 1,6-bisphosphate <=> Glycerone phosphate + D-Glyceraldehyde 3-phosphate (R01068, EC 4.1.2.13). Catalysed by fructose-bisphosphate aldolase, class II: fbaA (B19861_00510).
  D-Ribose 5-phosphate <=> 5-Phospho-alpha-D-ribose 1-diphosphate. ATP + D-Ribose 5-phosphate <=> AMP + 5-Phospho-alpha-D-ribose 1-diphosphate (R01049, EC 2.7.6.1). Catalysed by ribose-phosphate pyrophosphokinase: B19861_10760, B19861_17130.
  D-Xylulose 5-phosphate => D-Glyceraldehyde 3-phosphate. D-Xylulose 5-phosphate + Orthophosphate <=> Acetyl phosphate + D-Glyceraldehyde 3-phosphate + H2O (R01621, EC 4.1.2.9). Catalysed by xylulose-5-phosphate/fructose-6-phosphate phosphoketolase: B19861_07640.
  alpha-D-Glucose 6-phosphate <=> beta-D-Fructose 6-phosphate (R02740, EC 5.3.1.9). Catalysed by glucose-6-phosphate isomerase: pgi.
  D-Gluconic acid => 6-Phospho-D-gluconate. ATP + D-Gluconic acid <=> ADP + 6-Phospho-D-gluconate (R01737, EC 2.7.1.12). Catalysed by gluconokinase: B19861_01920.
  D-Ribose <=> D-Ribose 5-phosphate. ATP + D-Ribose <=> ADP + D-Ribose 5-phosphate (R01051, EC 2.7.1.15). Catalysed by ribokinase: B19861_17140.
  alpha-D-Ribose 1-phosphate <=> D-Ribose 5-phosphate (R01057, EC 5.4.2.2). Catalysed by phosphoglucomutase: pgm (B19861_03600).
  Deoxyribose <=> 2-Deoxy-D-ribose 5-phosphate. 2-Deoxy-D-ribose 5-phosphate + ADP <=> Deoxyribose + ATP (R02750, EC 2.7.1.15). Catalysed by ribokinase: B19861_17140.

## Modules complete in this genome
  Pentose phosphate pathway (Pentose phosphate cycle) (M00004)
  PRPP biosynthesis, ribose-5P => PRPP (M00005)
  Pentose phosphate pathway, oxidative phase, glucose-6P => ribulose-5P (M00006)
  Pentose phosphate pathway, non-oxidative phase, fructose-6P => ribose-5P (M00007)
